One subsystem of EMBL GEMs Leminorella grimontii ATCC 33999 DSM 5078, a genome-scale metabolic model of Leminorella grimontii ATCC 33999 DSM 5078: 10 reactions and 23 genes.
The model file names no subsystems; reactions are grouped by the subsystem or pathway that their identifiers have in BiGG, VMH, KEGG or MetaCyc, so a group may be only a fragment of its pathway.

reaction | equation | compartment | EC | gene rule | PMID
Fumarase | Fumarate + H2O ⇌ L-Malate | cytosol | 4.2.1.2 | WP_027273206.1 or WP_027273630.1 or WP_027275071.1 or (WP_027274317.1 and WP_027274318.1) | -
Malate dehydrogenase | L-Malate + NAD+ ⇌ H+ + NADH + Oxaloacetate | cytosol | 1.1.1.37 | WP_027276074.1 | -
Citrate synthase | Acetyl-CoA + H2O + Oxaloacetate → Citrate + CoA + H+ | cytosol | 2.3.3.3 | WP_036023031.1 | -
Aconitase | Citrate ⇌ Isocitrate | cytosol | 4.2.1.3 | WP_027273192.1 or WP_027274654.1 or WP_027274971.1 | -
Aconitase (half-reaction B, Isocitrate hydro-lyase) | Cis-Aconitate + H2O ⇌ Isocitrate | cytosol | 4.2.1.3 | WP_027273192.1 or WP_027274654.1 or WP_027274971.1 | -
Isocitrate dehydrogenase (NADP) | Isocitrate + NADP+ ⇌ 2-Oxoglutarate + CO2 + NADPH | cytosol | 1.1.1.42 | WP_027273427.1 | -
2-Oxogluterate dehydrogenase | 2-Oxoglutarate + CoA + NAD+ → CO2 + NADH + Succinyl-CoA | cytosol | 2.3.1.61 | WP_027272841.1 and WP_027272842.1 and WP_027274659.1 | -
Succinyl-CoA synthetase (ADP-forming) | ATP + CoA + Succinate ⇌ ADP + Phosphate + Succinyl-CoA | cytosol | 6.2.1.5 | WP_027272843.1 and WP_051155514.1 | -
Aconitase (half-reaction A, Citrate hydro-lyase) | Citrate ⇌ Cis-Aconitate + H2O | cytosol | 4.2.1.3 | WP_027273192.1 or WP_027274654.1 or WP_027274971.1 | -
Citrate lyase | Citrate → Acetate + Oxaloacetate | cytosol | 4.1.3.6 | (WP_027274195.1 and WP_027274196.1 and WP_027274197.1) or (WP_027274889.1 and WP_027274890.1 and WP_036023981.1) or (WP_027274889.1 and WP_027274890.1 and WP_027274892.1 and WP_036023981.1) | -

Genes: WP_027273192.1, WP_027274654.1, WP_027274971.1, WP_027272841.1, WP_027272842.1, WP_027274659.1, WP_027274195.1, WP_027274196.1, WP_027274197.1, WP_027274889.1, WP_027274890.1, WP_036023981.1, WP_027274892.1, WP_036023031.1, WP_027273206.1, WP_027273630.1, WP_027275071.1, WP_027274317.1, WP_027274318.1, WP_027273427.1, WP_027276074.1, WP_027272843.1, WP_051155514.1

Subsystem: Citric Acid Cycle